Pathway: Selenocompound metabolism - Acidovorax sp. JMULE5
KEGG pathway aciv00450
Organism: Acidovorax sp. JMULE5 (Prokaryotes > Bacteria > Betaproteobacteria > Acidovorax)
Derived from the reference map by orthology, which does not show that the pathway is active here.
Only part of this genome's gene assignments is listed here.
Class: Metabolism > Metabolism of other amino acids

## Reactions
- L-Selenocysteine => L-Alanine + Hydrogen selenide. L-Selenocysteine + Reduced acceptor <=> Hydrogen selenide + L-Alanine + Acceptor (R03599, EC 4.4.1.16). Catalysed by cysteine desulfurase / selenocysteine lyase: EXV95_12410.
- Hydrogen selenide => Selenophosphoric acid. ATP + Hydrogen selenide + H2O <=> AMP + Selenophosphoric acid + Orthophosphate (R03595, EC 2.7.9.3). Catalysed by selenide, water dikinase: selD (EXV95_23230).
- Selenate => Adenylyl selenate. ATP + Selenate <=> Diphosphate + Adenylyl selenate (R04929, EC 2.7.7.4). Catalysed by sulfate adenylyltransferase subunit 2: cysD (EXV95_02635).
- Selenohomocysteine => L-Selenomethionine. Selenohomocysteine + 5-Methyltetrahydropteroyltri-L-glutamate <=> L-Selenomethionine + Tetrahydropteroyltri-L-glutamate (R09365, EC 2.1.1.14). Catalysed by 5-methyltetrahydropteroyltriglutamate--homocysteine methyltransferase: metE (EXV95_05220).
